One subsystem of GCA_025148125.1 (dienerlab/2026_strain_course), a genome-scale metabolic model of an organism or community that the file does not name: 18 reactions and 3 genes.

1. Tryptamine:oxygen oxidoreductase(deaminating)(flavin-containing), EC 1.4.3.4
   H2O + O2 + Tryptamine -> H2O2 + NH3 + Indoleacetaldehyde  (cytosol)
   Genes: CP102267_1_1235 or CP102267_1_1589 or CP102267_1_3371

2. Tyramine:oxygen oxidoreductase(deaminating)(flavin-containing), EC 1.4.3.4
   H2O + O2 + Tyramine -> H2O2 + NH3 + 4-Hydroxyphenylacetaldehyde  (cytosol)
   Genes: CP102267_1_1235 or CP102267_1_1589 or CP102267_1_3371

3. Aminoacetone:oxygen oxidoreductase(deaminating)(flavin-containing), EC 1.4.3.4
   H2O + O2 + Aminoacetone -> H2O2 + NH3 + 2-Oxopropanal  (cytosol)
   Genes: CP102267_1_1235 or CP102267_1_1589 or CP102267_1_3371

4. 4-[(1R)-2-Amino-1-hydroxyethyl]-1,2-benzenediol:oxygen oxidoreductase(deaminating)(flavin-containing), EC 1.4.3.4
   H2O + O2 + Arterenol -> H2O2 + NH3 + 3,4-Dihydroxymandelaldehyde  (cytosol)
   Genes: CP102267_1_1235 or CP102267_1_1589 or CP102267_1_3371

5. Phenethylamine:oxygen oxidoreductase (deaminating), EC 1.4.3.4
   H2O + O2 + Phenethylamine -> H2O2 + NH3 + alpha-Tolualdehyde  (cytosol)
   Genes: CP102267_1_1235 or CP102267_1_1589 or CP102267_1_3371

6. 5-Hydroxytryptamine:oxygen oxidoreductase(deaminating)(flavin-containing), EC 1.4.3.4
   H2O + O2 + Serotonin -> H2O2 + NH3 + 5-Hydroxyindoleacetaldehyde  (cytosol)
   Genes: CP102267_1_1235 or CP102267_1_1589 or CP102267_1_3371

7. 4-[(1R)-1-Hydroxy-2-(methylamino)ethyl]-1,2-benzenediol:oxygen oxidoreductase(deaminating)(flavin-containing), EC 1.4.3.4
   H2O + O2 + L-Adrenaline -> H2O2 + Methanamine + 3,4-Dihydroxymandelaldehyde  (cytosol)
   Genes: CP102267_1_1235 or CP102267_1_1589 or CP102267_1_3371

8. N-Acetylputrescine:oxygen oxidoreductase(deaminating)(flavin-containing), EC 1.4.3.4
   H2O + O2 + N-Acetylputrescine -> H2O2 + NH3 + N4-Acetylaminobutanal  (cytosol)
   Genes: CP102267_1_1235 or CP102267_1_1589 or CP102267_1_3371

9. 4-(2-Aminoethyl)-1,2-benzenediol:oxygen oxidoreductase(deaminating)(flavin-containing), EC 1.4.3.4
   H2O + O2 + Dopamine -> H2O2 + NH3 + Protocatechuatealdehyde  (cytosol)
   Genes: CP102267_1_1235 or CP102267_1_1589 or CP102267_1_3371

10. N-Methylhistamine:oxygen oxidoreductase (deaminating) (copper-containing), EC 1.4.3.4
   H2O + O2 + 3-Methylhistamine -> H2O2 + NH3 + Methylimidazoleacetaldehyde  (cytosol)
   Genes: CP102267_1_1235 or CP102267_1_1589 or CP102267_1_3371

11. 3-Methoxytyramine:oxygen oxidoreductase (deaminating) (copper-containing), EC 1.4.3.4
   H2O + O2 + 3-Methoxytyramine -> H2O2 + NH3 + 3-Methoxy-4-hydroxyphenylacetaldehyde  (cytosol)
   Genes: CP102267_1_1235 or CP102267_1_1589 or CP102267_1_3371

12. L-Normetanephrine:oxygen oxidoreductase (deaminating) (copper-containing), EC 1.4.3.4
   H2O + O2 + L-Normetanephrine -> H2O2 + NH3 + 3-Methoxy-4-hydroxyphenylglycolaldehyde  (cytosol)
   Genes: CP102267_1_1235 or CP102267_1_1589 or CP102267_1_3371

13. L-Metanephrine:oxygen oxidoreductase (deaminating) (flavin-containing), EC 1.4.3.4
   H2O + O2 + L-Metanephrine -> H2O2 + Methanamine + 3-Methoxy-4-hydroxyphenylglycolaldehyde  (cytosol)
   Genes: CP102267_1_1235 or CP102267_1_1589 or CP102267_1_3371

14. 3-Hydroxykynurenamine:oxygen oxidoreductase(deaminating)(flavin-containing), EC 1.4.3.4
   O2 + 3-Hydroxykynurenamine -> H2O2 + NH3 + Quinoline-4,8-diol  (cytosol)
   Genes: CP102267_1_1235 or CP102267_1_1589 or CP102267_1_3371

15. 5-Hydroxykynurenamine:oxygen oxidoreductase(deaminating)(flavin-containing), EC 1.4.3.4
   O2 + 5-Hydroxykynurenamine -> H2O2 + NH3 + Quinoline-4,6-diol  (cytosol)
   Genes: CP102267_1_1235 or CP102267_1_1589 or CP102267_1_3371

16. didemethylcitalopram:oxygen oxidoreductase(deaminating)(flavin-containing), EC 1.4.3.4
   H2O + O2 + Didemethylcitalopram -> H2O2 + NH3 + Citalopram aldehyde  (cytosol)
   Genes: CP102267_1_1235 or CP102267_1_1589 or CP102267_1_3371

17. Citalopram:oxygen oxidoreductase(deaminating)(flavin-containing), EC 1.4.3.4
   H2O + O2 + Citalopram -> H2O2 + Citalopram aldehyde + (CH3)2NH  (cytosol)
   Genes: CP102267_1_1235 or CP102267_1_1589 or CP102267_1_3371

18. Demethylcitalopram:oxygen oxidoreductase(deaminating)(flavin-containing), EC 1.4.3.4
   H2O + O2 + Demethylcitalopram -> H2O2 + Methanamine + Citalopram aldehyde  (cytosol)
   Genes: CP102267_1_1235 or CP102267_1_1589 or CP102267_1_3371

Genes: CP102267_1_1235, CP102267_1_1589, CP102267_1_3371

Subsystem: TYR-DEG-4HPAC